Tyrosine, Tryptophan, and Phenylalanine Metabolism in an organism or community that the file does not name
Subsystem of E. coli iJR904 (bioasp/meneco-pp), a genome-scale metabolic model of an organism or community that the file does not name. It holds 16 reactions.
The model file names no subsystems; reactions are grouped by the subsystem or pathway that their identifiers have in BiGG, VMH, KEGG or MetaCyc, so a group may be only a fragment of its pathway.

1. Anthranilate synthase, EC 4.1.3.27
   Chorismate + gln-L -> Pyruvate + H+ + glu-L + Anthranilate  (cytosol)

2. Anthranilate phosphoribosyltransferase, EC 2.4.2.18
   Anthranilate + 5-Phospho-alpha-D-ribose 1-diphosphate -> N-(5-Phospho-D-ribosyl)anthranilate + Diphosphate  (cytosol)

3. Phosphoribosylanthranilate isomerase (irreversible), EC 5.3.1.24
   N-(5-Phospho-D-ribosyl)anthranilate -> 1-(2-Carboxyphenylamino)-1-deoxy-D-ribulose 5-phosphate  (cytosol)

4. Indole-3-glycerol-phosphate synthase, EC 4.1.1.48
   1-(2-Carboxyphenylamino)-1-deoxy-D-ribulose 5-phosphate + H+ -> CO2 + C'-(3-Indolyl)-glycerol 3-phosphate + H2O  (cytosol)

5. Tryptophan synthase (indoleglycerol phosphate), EC 4.1.2.8, 4.2.1.20
   C'-(3-Indolyl)-glycerol 3-phosphate -> Indole + Glyceraldehyde 3-phosphate  (cytosol)

6. Tryptophanase (L-tryptophan), EC 4.1.99.1
   H2O + trp-L <-> Pyruvate + Indole + Ammonium  (cytosol)

7. Tryptophan synthase (indole), EC 4.2.1.122, 4.2.1.20
   Indole + ser-L -> trp-L + H2O  (cytosol)

8. Phenylalanine transaminase, EC 2.6.1.1, 2.6.1.5, 2.6.1.57
   2-Oxoglutarate + phe-L <-> glu-L + Phenylpyruvate  (cytosol)

9. Tyrosine transaminase, EC 2.6.1.1, 2.6.1.5, 2.6.1.57
   2-Oxoglutarate + tyr-L <-> glu-L + 3-(4-Hydroxyphenyl)pyruvate  (cytosol)

10. Chorismate mutase, EC 5.4.99.5
   Chorismate -> Prephenate  (cytosol)

11. Prephenate dehydrogenase, EC 1.3.1.12
   NAD+ + Prephenate -> CO2 + NADH + 3-(4-Hydroxyphenyl)pyruvate  (cytosol)

12. Prephenate dehydratase, EC 4.2.1.51, 4.2.1.91
   H+ + Prephenate -> CO2 + Phenylpyruvate + H2O  (cytosol)

13. 3-dehydroquinate synthase, EC 4.2.3.4
   2-Dehydro-3-deoxy-D-arabino-heptonate 7-phosphate -> Phosphate + 3-Dehydroquinate  (cytosol)

14. Shikimate dehydrogenase, EC 1.1.1.25, 1.1.1.282
   3-Dehydroshikimate + H+ + NADPH <-> Shikimate + NADP+  (cytosol)

15. Shikimate kinase, EC 2.7.1.71
   ATP C10H12N5O13P3 + Shikimate -> ADP C10H12N5O10P2 + H+ + Shikimate 5-phosphate  (cytosol)

16. 3-phosphoshikimate 1-carboxyvinyltransferase, EC 2.5.1.19
   Phosphoenolpyruvate + Shikimate 5-phosphate <-> Phosphate + 5-O-(1-Carboxyvinyl)-3-phosphoshikimate  (cytosol)